Pathway: Metabolic pathways - Arthrobacter jinronghuae (part 7 of 7)
KEGG pathway ajr01100
Organism: Arthrobacter jinronghuae (Prokaryotes > Bacteria > Actinomycetota > Arthrobacter)
Derived from the reference map by orthology, which does not show that the pathway is active here.
Only part of this genome's gene assignments is listed here.

[Further reactions]
  R-S-Glutathione <=> R-S-Cysteinylglycine. R-S-Glutathione + H2O <=> R-S-Cysteinylglycine + L-Glutamate (R03916, EC 2.3.2.2). Catalysed by gamma-glutamyltranspeptidase / glutathione hydrolase: N2K98_03900.
  R-S-Cysteinylglycine <=> S-Substituted L-cysteine. R-S-Cysteinylglycine + H2O <=> S-Substituted L-cysteine + Glycine (R04951, EC 3.4.11.1, 3.4.11.2). Catalysed by leucyl aminopeptidase: N2K98_07110, N2K98_12675; aminopeptidase N: pepN.
  Glutathione disulfide <=> Glutathione. Hydrogen peroxide + 2 Glutathione <=> Glutathione disulfide + 2 H2O (R00274, EC 1.11.1.9). Catalysed by glutathione peroxidase: N2K98_01515.
  L-Fucose <=> L-Fucono-1,5-lactone. L-Fucose + NAD+ <=> L-Fucono-1,5-lactone + NADH + H+ (R08926, EC 1.1.1.122). Catalysed by D-threo-aldose 1-dehydrogenase: N2K98_06415.
  (R)-2,3-Dihydroxypropane-1-sulfonate <=> (2R)-3-Sulfolactate. (R)-2,3-Dihydroxypropane-1-sulfonate + 2 NAD+ + H2O <=> (2R)-3-Sulfolactate + 2 NADH + 2 H+ (R09545, EC 1.1.1.308). Catalysed by sulfopropanediol 3-dehydrogenase: hisD (N2K98_03235).
  Nitroalkane <=> Nitrite. Ethylnitronate + Oxygen + Reduced FMN <=> Acetaldehyde + Nitrite + FMN + H2O (R00025, EC 1.13.12.16). Catalysed by nitronate monooxygenase: N2K98_09925.
  Peptide <=> L-Proline. Peptide + H2O <=> L-Proline + Peptide (R00135, EC 3.4.11.5). Catalysed by proline iminopeptidase: N2K98_07815.
  4-Carboxy-4-hydroxy-2-oxoadipate <=> Oxaloacetate. 4-Carboxy-4-hydroxy-2-oxoadipate <=> Oxaloacetate + Pyruvate (R00350, EC 4.1.3.17). Catalysed by 4-hydroxy-4-methyl-2-oxoglutarate aldolase: ligK.
  4-Hydroxy-2-oxoglutarate <=> Glyoxylate. 4-Hydroxy-2-oxoglutarate <=> Pyruvate + Glyoxylate (R00470, EC 4.1.3.42). Catalysed by 2-dehydro-3-deoxyphosphogluconate aldolase / (4S)-4-hydroxy-2-oxoglutarate aldolase: N2K98_03300, N2K98_05260, N2K98_13120.
  Formamide <=> Ammonia. Formamide + H2O <=> Formate + Ammonia (R00524, EC 3.5.1.49). Catalysed by formamidase: N2K98_01495.
  ITP <=> IMP. ITP + H2O <=> IMP + Diphosphate (R00720, EC 3.6.1.66). Catalysed by XTP/dITP diphosphohydrolase: rdgB.
  ITP <=> IDP. ATP + IDP <=> ADP + ITP (R00722, EC 2.7.4.6). Catalysed by nucleoside-diphosphate kinase: ndk.
  Ethanol <=> Acetaldehyde. Ethanol + NADP+ <=> Acetaldehyde + NADPH + H+ (R00746, EC 1.1.1.2). Catalysed by alcohol dehydrogenase (NADP+): N2K98_07910, N2K98_08050.
  Ethanol <=> Acetaldehyde. Ethanol + NAD+ <=> Acetaldehyde + NADH + H+ (R00754, EC 1.1.1.1). Catalysed by alcohol dehydrogenase, propanol-preferring: N2K98_01960, adhP, N2K98_14975.
  Mannitol <=> D-Fructose. Mannitol + NAD+ <=> D-Fructose + NADH + H+ (R00868, EC 1.1.1.67). Catalysed by mannitol 2-dehydrogenase: N2K98_16575, N2K98_16680.
  D-Sorbitol <=> D-Fructose. D-Sorbitol + NAD+ <=> D-Fructose + NADH + H+ (R00875, EC 1.1.1.14). Catalysed by L-iditol 2-dehydrogenase: N2K98_15015.
  Dolichyl phosphate D-mannose <=> GDP-mannose + Dolichyl phosphate. GDP-mannose + Dolichyl phosphate <=> GDP + Dolichyl phosphate D-mannose (R01009, EC 2.4.1.83). Catalysed by dolichol-phosphate mannosyltransferase: N2K98_09335.
  D-Ribose <=> D-Ribose 5-phosphate. ATP + D-Ribose <=> ADP + D-Ribose 5-phosphate (R01051, EC 2.7.1.15). Catalysed by ribokinase: N2K98_02470, rbsK (N2K98_03800).
  O-Acetyl-L-homoserine <=> L-Homocysteine. O-Acetyl-L-homoserine + Hydrogen sulfide <=> L-Homocysteine + Acetate (R01287, EC 2.5.1.49). Catalysed by O-acetylhomoserine (thiol)-lyase: N2K98_00935, N2K98_05340.
  D-Xylose <=> D-Xylulose (R01432, EC 5.3.1.5). Catalysed by xylose isomerase: xylA.
  Deoxycytidine <=> dCMP. dCMP + H2O <=> Deoxycytidine + Orthophosphate (R01664, EC 3.1.3.5). Catalysed by 5'-nucleotidase: N2K98_00840.
  Pyridoxal <=> Pyridoxine. Pyridoxine + NADP+ <=> Pyridoxal + NADPH + H+ (R01708, EC 1.1.1.65). Catalysed by pyridoxine 4-dehydrogenase: N2K98_03825.
  Pyridoxal <=> Pyridoxamine. Pyridoxamine + H2O + Oxygen <=> Pyridoxal + Ammonia + Hydrogen peroxide (R01710, EC 1.4.3.5). Catalysed by pyridoxamine 5'-phosphate oxidase: N2K98_06395.
  Pyridoxal <=> Pyridoxine. Pyridoxine + Oxygen <=> Pyridoxal + Hydrogen peroxide (R01711, EC 1.4.3.5). Catalysed by pyridoxamine 5'-phosphate oxidase: N2K98_06395.
  (R)-S-Lactoylglutathione <=> (R)-Lactate. (R)-S-Lactoylglutathione + H2O <=> Glutathione + (R)-Lactate (R01736, EC 3.1.2.6). Catalysed by hydroxyacylglutathione hydrolase: N2K98_16230.
  O-Acetyl-L-homoserine <=> L-Homoserine. Acetyl-CoA + L-Homoserine <=> CoA + O-Acetyl-L-homoserine (R01776, EC 2.3.1.31). Catalysed by homoserine O-acetyltransferase/O-succinyltransferase: N2K98_05345.
  Quinate <=> 3-Dehydroquinate. Quinate + NAD+ <=> 3-Dehydroquinate + NADH + H+ (R01872, EC 1.1.1.24). Catalysed by quinate/shikimate dehydrogenase (NAD+): N2K98_08705.
  O-Acetyl-L-homoserine <=> L-Homocysteine. O-Acetyl-L-homoserine + Thiosulfate + Thioredoxin + H+ <=> L-Homocysteine + Sulfite + Thioredoxin disulfide + Acetate (R02026). Catalysed by cystathionine gamma-synthase: N2K98_02265, N2K98_13705; O-acetylhomoserine (thiol)-lyase: N2K98_00935, N2K98_05340.
  Imidazole-4-acetaldehyde <=> Imidazole-4-acetate. Imidazole-4-acetaldehyde + NAD+ + H2O <=> Imidazole-4-acetate + NADH + H+ (R04065, EC 1.2.1.3). Catalysed by aldehyde dehydrogenase (NAD+): N2K98_00340.
  Nicotinamide-beta-riboside <=> Nicotinamide. Nicotinamide-beta-riboside + Orthophosphate <=> Nicotinamide + alpha-D-Ribose 1-phosphate (R02294, EC 2.4.2.1). Catalysed by purine-nucleoside phosphorylase: N2K98_04995.
  Nicotinamide-beta-riboside <=> Nicotinamide D-ribonucleotide. Nicotinamide D-ribonucleotide + H2O <=> Nicotinamide-beta-riboside + Orthophosphate (R02323, EC 3.1.3.5). Catalysed by 5'-nucleotidase: N2K98_00840.
  Nicotinamide D-ribonucleotide <=> NAD+. NAD+ + H2O <=> AMP + Nicotinamide D-ribonucleotide (R00103, EC 3.6.1.22). Catalysed by NAD+ diphosphatase: nudC.
  Nicotinamide D-ribonucleotide <=> NAD+. ATP + Nicotinamide D-ribonucleotide <=> Diphosphate + NAD+ (R00137, EC 2.7.7.1, 2.7.7.18). Catalysed by nicotinate-nucleotide adenylyltransferase: nadD; HTH-type transcriptional regulator, transcriptional repressor of NAD biosynthesis genes: N2K98_10485.
  Nicotinamide D-ribonucleotide <=> Nicotinamide. Nicotinamide D-ribonucleotide + Diphosphate <=> Nicotinamide + 5-Phospho-alpha-D-ribose 1-diphosphate (R01271, EC 2.4.2.12). Catalysed by nicotinamide phosphoribosyltransferase: N2K98_10385.
  Nicotinamide D-ribonucleotide <=> Nicotinate D-ribonucleotide. Nicotinamide D-ribonucleotide + H2O <=> Nicotinate D-ribonucleotide + Ammonia (R02322, EC 3.5.1.42). Catalysed by nicotinamide-nucleotide amidase: N2K98_06160.
  Nicotinamide-beta-riboside <=> Nicotinamide D-ribonucleotide. ATP + Nicotinamide-beta-riboside <=> ADP + Nicotinamide D-ribonucleotide (R02324, EC 2.7.1.22). Catalysed by HTH-type transcriptional regulator, transcriptional repressor of NAD biosynthesis genes: N2K98_10485.
  Deoxycytidine <=> Deoxyuridine. Deoxycytidine + H2O <=> Deoxyuridine + Ammonia (R02485, EC 3.5.4.5). Catalysed by cytidine deaminase: N2K98_04310, N2K98_09375.
  Deoxyuridine <=> dUMP. ATP + Deoxyuridine <=> ADP + dUMP (R02099, EC 2.7.1.21). Catalysed by thymidine kinase: N2K98_07225.
  Deoxyuridine <=> dUMP. dUMP + H2O <=> Deoxyuridine + Orthophosphate (R02102, EC 3.1.3.5). Catalysed by 5'-nucleotidase: N2K98_00840.
  Deoxyuridine <=> Uracil. Deoxyuridine + Orthophosphate <=> Uracil + 2-Deoxy-D-ribose 1-phosphate (R02484, EC 2.4.2.4, 2.4.2.1). Catalysed by thymidine phosphorylase: N2K98_04315; purine-nucleoside phosphorylase: N2K98_04995.
  beta-D-Fructose 6-phosphate <=> alpha-D-Glucose 6-phosphate. alpha-D-Glucose 6-phosphate <=> beta-D-Fructose 6-phosphate (R02740, EC 5.3.1.9). Catalysed by glucose-6-phosphate isomerase: N2K98_08970.
  2-Deoxy-D-ribose 5-phosphate <=> D-Glyceraldehyde 3-phosphate. 2-Deoxy-D-ribose 5-phosphate <=> D-Glyceraldehyde 3-phosphate + Acetaldehyde (R01066, EC 4.1.2.4). Catalysed by deoxyribose-phosphate aldolase: deoC (N2K98_03785), deoC (N2K98_04965).
  2-Deoxy-D-ribose 5-phosphate <=> Deoxyribose. 2-Deoxy-D-ribose 5-phosphate + ADP <=> Deoxyribose + ATP (R02750, EC 2.7.1.15, 2.7.1.229). Catalysed by ribokinase: N2K98_02470, rbsK.
  3-Oxoacyl-[acyl-carrier protein] <=> (3R)-3-Hydroxyacyl-[acyl-carrier protein]. (3R)-3-Hydroxyacyl-[acyl-carrier protein] + NADP+ <=> 3-Oxoacyl-[acyl-carrier protein] + NADPH + H+ (R02767, EC 1.1.1.100). Catalysed by 3-oxoacyl-[acyl-carrier protein] reductase: N2K98_01130, N2K98_02610, N2K98_08170, N2K98_09085, N2K98_09180, N2K98_10960, fabG, N2K98_16115.
  UDP-N-acetylmuramoyl-L-alanine <=> UDP-N-acetylmuramoyl-L-alanyl-D-glutamate. ATP + UDP-N-acetylmuramoyl-L-alanine + D-Glutamate <=> ADP + Orthophosphate + UDP-N-acetylmuramoyl-L-alanyl-D-glutamate (R02783, EC 6.3.2.9). Catalysed by UDP-N-acetylmuramoylalanine--D-glutamate ligase: murD (N2K98_06835).
  UDP-N-acetylmuramoyl-L-alanyl-gamma-D-glutamyl-L-lysine <=> UDPMurNAc(oyl-L-Ala-D-gamma-Glu-L-Lys-D-Ala-D-Ala). ATP + UDP-N-acetylmuramoyl-L-alanyl-gamma-D-glutamyl-L-lysine + D-Alanyl-D-alanine <=> ADP + Orthophosphate + UDPMurNAc(oyl-L-Ala-D-gamma-Glu-L-Lys-D-Ala-D-Ala) (R04573, EC 6.3.2.10). Catalysed by UDP-N-acetylmuramoyl-tripeptide--D-alanyl-D-alanine ligase: N2K98_06825.
  UDPMurNAc(oyl-L-Ala-D-gamma-Glu-L-Lys-D-Ala-D-Ala) <=> MurAc(oyl-L-Ala-D-gamma-Glu-L-Lys-D-Ala-D-Ala)-diphospho-undecaprenol. UDPMurNAc(oyl-L-Ala-D-gamma-Glu-L-Lys-D-Ala-D-Ala) + di-trans,poly-cis-Undecaprenyl phosphate <=> UMP + MurAc(oyl-L-Ala-D-gamma-Glu-L-Lys-D-Ala-D-Ala)-diphospho-undecaprenol (R05629, EC 2.7.8.13). Catalysed by phospho-N-acetylmuramoyl-pentapeptide-transferase: mraY.
  MurAc(oyl-L-Ala-D-gamma-Glu-L-Lys-D-Ala-D-Ala)-diphospho-undecaprenol <=> Undecaprenyl-diphospho-N-acetylmuramoyl-(N-acetylglucosamine)-L-alanyl-gamma-D-glutamyl-L-lysyl-D-alanyl-D-alanine. MurAc(oyl-L-Ala-D-gamma-Glu-L-Lys-D-Ala-D-Ala)-diphospho-undecaprenol + UDP-N-acetyl-alpha-D-glucosamine <=> Undecaprenyl-diphospho-N-acetylmuramoyl-(N-acetylglucosamine)-L-alanyl-gamma-D-glutamyl-L-lysyl-D-alanyl-D-alanine + UDP (R05662, EC 2.4.1.227). Catalysed by UDP-N-acetylglucosamine--N-acetylmuramyl-(pentapeptide) pyrophosphoryl-undecaprenol N-acetylglucosamine transferase: murG.
  Undecaprenyl-diphospho-N-acetylmuramoyl-(N-acetylglucosamine)-L-alanyl-gamma-D-glutamyl-L-lysyl-D-alanyl-D-alanine <=> Undecaprenyl-diphospho-N-acetylmuramoyl-(N-acetylglucosamine)-L-alanyl-D-isoglutaminyl-L-lysyl-D-alanyl-D-alanine. ATP + Undecaprenyl-diphospho-N-acetylmuramoyl-(N-acetylglucosamine)-L-alanyl-gamma-D-glutamyl-L-lysyl-D-alanyl-D-alanine + Ammonia <=> ADP + Orthophosphate + Undecaprenyl-diphospho-N-acetylmuramoyl-(N-acetylglucosamine)-L-alanyl-D-isoglutaminyl-L-lysyl-D-alanyl-D-alanine (R05030, EC 6.3.5.13). Catalysed by lipid II isoglutaminyl synthase (glutamine-hydrolysing): N2K98_10030; lipid II isoglutaminyl synthase (glutamine-hydrolysing): N2K98_10025.
  XTP <=> Xanthosine 5'-phosphate. XTP + H2O <=> Xanthosine 5'-phosphate + Diphosphate (R02720, EC 3.6.1.66). Catalysed by XTP/dITP diphosphohydrolase: rdgB.
  Pantetheine <=> Pantetheine 4'-phosphate. ATP + Pantetheine <=> ADP + Pantetheine 4'-phosphate (R02971, EC 2.7.1.33). Catalysed by type I pantothenate kinase: coaA.
  3-Mercaptolactate <=> Mercaptopyruvate. 3-Mercaptolactate + NAD+ <=> Mercaptopyruvate + NADH + H+ (R03104, EC 1.1.1.27). Catalysed by L-lactate dehydrogenase: N2K98_03905.
  UDP-N-acetylmuramoyl-L-alanine <=> UDP-N-acetylmuramate. ATP + UDP-N-acetylmuramate + L-Alanine <=> ADP + Orthophosphate + UDP-N-acetylmuramoyl-L-alanine (R03193, EC 6.3.2.8). Catalysed by UDP-N-acetylmuramate--alanine ligase: murC (N2K98_06850).
  O-Acetyl-L-homoserine <=> L-Cystathionine. O-Acetyl-L-homoserine + L-Cysteine <=> L-Cystathionine + Acetate (R03217, EC 2.5.1.48). Catalysed by cystathionine gamma-synthase: N2K98_02265, N2K98_13705.
  4-Trimethylammoniobutanal <=> 4-Trimethylammoniobutanoate. 4-Trimethylammoniobutanal + NAD+ + H2O <=> 4-Trimethylammoniobutanoate + NADH + H+ (R03283, EC 1.2.1.3). Catalysed by aldehyde dehydrogenase (NAD+): N2K98_00340.
  2-Carboxy-2,5-dihydro-5-oxofuran-2-acetate <=> 3-Carboxy-cis,cis-muconate (R03307, EC 5.5.1.2). Catalysed by 3-carboxy-cis,cis-muconate cycloisomerase: N2K98_13450.
  3-Carboxy-cis,cis-muconate <=> 3,4-Dihydroxybenzoate. 3,4-Dihydroxybenzoate + Oxygen <=> 3-Carboxy-cis,cis-muconate (R01631, EC 1.13.11.3). Catalysed by protocatechuate 3,4-dioxygenase, alpha subunit: pcaG (N2K98_13455); protocatechuate 3,4-dioxygenase, beta subunit: pcaH (N2K98_13460).
  3-(2,3-Dihydroxyphenyl)propanoate <=> 2-Hydroxy-6-oxonona-2,4-diene-1,9-dioate. 3-(2,3-Dihydroxyphenyl)propanoate + Oxygen <=> 2-Hydroxy-6-oxonona-2,4-diene-1,9-dioate (R04376, EC 1.13.11.16). Catalysed by 2,3-dihydroxyphenylpropionate 1,2-dioxygenase: N2K98_15290.
  2-Carboxy-2,5-dihydro-5-oxofuran-2-acetate <=> 2-Oxo-2,3-dihydrofuran-5-acetate. 2-Carboxy-2,5-dihydro-5-oxofuran-2-acetate <=> 2-Oxo-2,3-dihydrofuran-5-acetate + CO2 (R03470, EC 4.1.1.44). Catalysed by 4-carboxymuconolactone decarboxylase: pcaC (N2K98_13440).
  2',3'-Cyclic AMP <=> 3'-AMP. 2',3'-Cyclic AMP + H2O <=> 3'-AMP (R03537, EC 3.1.4.16). Catalysed by 2',3'-cyclic-nucleotide 2'-phosphodiesterase / 3'-nucleotidase: N2K98_07385.
  3'-AMP <=> Adenosine. 3'-AMP + H2O <=> Adenosine + Orthophosphate (R01562, EC 3.1.3.6). Catalysed by 2',3'-cyclic-nucleotide 2'-phosphodiesterase / 3'-nucleotidase: N2K98_07385.
  2',3'-Cyclic UMP <=> 3'-UMP. 2',3'-Cyclic UMP + H2O <=> 3'-UMP (R03538, EC 3.1.4.16). Catalysed by 2',3'-cyclic-nucleotide 2'-phosphodiesterase / 3'-nucleotidase: N2K98_07385.
  3'-UMP <=> Uridine. 3'-UMP + H2O <=> Uridine + Orthophosphate (R01877, EC 3.1.3.6). Catalysed by 2',3'-cyclic-nucleotide 2'-phosphodiesterase / 3'-nucleotidase: N2K98_07385.
  Carbamate <=> Carbamoyl phosphate. ATP + Carbamate <=> ADP + Carbamoyl phosphate (R01395, EC 6.3.5.5). Catalysed by carbamoyl-phosphate synthase large subunit: carB; carbamoyl-phosphate synthase small subunit: carA.
  D-Allose 6-phosphate <=> D-Allulose 6-phosphate (R09030, EC 5.3.1.6). Catalysed by ribose 5-phosphate isomerase B: N2K98_09690, N2K98_10655.
  L-Selenocysteine <=> L-Alanine + Hydrogen selenide. L-Selenocysteine + Reduced acceptor <=> Hydrogen selenide + L-Alanine + Acceptor (R03599, EC 4.4.1.16). Catalysed by cysteine desulfurase / selenocysteine lyase: N2K98_04785.
  Phylloquinone <=> Phylloquinol. Phylloquinone + NADH + H+ <=> Phylloquinol + NAD+ (R03816, EC 1.6.5.2). Catalysed by NAD(P)H dehydrogenase (quinone): N2K98_07290, N2K98_07630.
  Glutaminyl-tRNA <=> L-Glutamyl-tRNA(Gln). Glutaminyl-tRNA + L-Glutamate + Orthophosphate + ADP <=> L-Glutamyl-tRNA(Gln) + L-Glutamine + ATP + H2O (R03905, EC 6.3.5.7). Catalysed by aspartyl-tRNA(Asn)/glutamyl-tRNA(Gln) amidotransferase subunit A: gatA (N2K98_05225); aspartyl-tRNA(Asn)/glutamyl-tRNA(Gln) amidotransferase subunit B: gatB (N2K98_05230); aspartyl-tRNA(Asn)/glutamyl-tRNA(Gln) amidotransferase subunit C: gatC (N2K98_05220).
  2',3'-Cyclic CMP <=> 3'-CMP. 2',3'-Cyclic CMP + H2O <=> 3'-CMP (R03929, EC 3.1.4.16). Catalysed by 2',3'-cyclic-nucleotide 2'-phosphodiesterase / 3'-nucleotidase: N2K98_07385.
  3'-CMP <=> Cytidine. 3'-CMP + H2O <=> Cytidine + Orthophosphate (R02370, EC 3.1.3.6). Catalysed by 2',3'-cyclic-nucleotide 2'-phosphodiesterase / 3'-nucleotidase: N2K98_07385.
  3-Hydroxyisovaleryl-CoA <=> 3-Methylcrotonyl-CoA. 3-Hydroxyisovaleryl-CoA <=> 3-Methylcrotonyl-CoA + H2O (R04137, EC 4.2.1.17). Catalysed by enoyl-CoA hydratase: N2K98_11975.
  (2S,3S)-3-Hydroxy-2-methylbutanoyl-CoA <=> 2-Methylbut-2-enoyl-CoA. (2S,3S)-3-Hydroxy-2-methylbutanoyl-CoA <=> 2-Methylbut-2-enoyl-CoA + H2O (R04204, EC 4.2.1.17). Catalysed by enoyl-CoA hydratase: N2K98_11975.
  2-Methylbut-2-enoyl-CoA <=> (S)-2-Methylbutanoyl-CoA. (S)-2-Methylbutanoyl-CoA + Acceptor <=> 2-Methylbut-2-enoyl-CoA + Reduced acceptor (R03172, EC 1.3.8.5, 1.3.8.7). Catalysed by acyl-CoA dehydrogenase: N2K98_14965; short-chain 2-methylacyl-CoA dehydrogenase: N2K98_05900.
  (1E)-4-Oxobut-1-ene-1,2,4-tricarboxylate <=> (1E,3E)-4-Hydroxybuta-1,3-diene-1,2,4-tricarboxylate (R07839, EC 5.3.2.8). Catalysed by 4-oxalomesaconate tautomerase: N2K98_02555.
  4-Carboxy-4-hydroxy-2-oxoadipate <=> (1E)-4-Oxobut-1-ene-1,2,4-tricarboxylate. 4-Carboxy-4-hydroxy-2-oxoadipate <=> (1E)-4-Oxobut-1-ene-1,2,4-tricarboxylate + H2O (R04478, EC 4.2.1.83). Catalysed by 4-oxalmesaconate hydratase: N2K98_02560.
  Cortolone <=> Tetrahydrocortisone. Cortolone + NAD+ <=> Tetrahydrocortisone + NADH + H+ (R04831, EC 1.1.1.53). Catalysed by 3alpha(or 20beta)-hydroxysteroid dehydrogenase: N2K98_16190.
  Cortol <=> Urocortisol. Cortol + NAD+ <=> Urocortisol + NADH + H+ (R04834, EC 1.1.1.53). Catalysed by 3alpha(or 20beta)-hydroxysteroid dehydrogenase: N2K98_16190.
  Pregnanediol <=> Pregnanolone. Pregnanediol + NAD+ <=> Pregnanolone + NADH + H+ (R04847, EC 1.1.1.53). Catalysed by 3alpha(or 20beta)-hydroxysteroid dehydrogenase: N2K98_16190.
  Phenylpropanoate <=> trans-Cinnamate. Phenylpropanoate + NAD+ <=> trans-Cinnamate + NADH + H+ (R02252, EC 1.3.1.31). Catalysed by 2-enoate reductase: N2K98_01490.
  3-(3-Hydroxyphenyl)propanoic acid <=> 3-(2,3-Dihydroxyphenyl)propanoate. 3-(3-Hydroxyphenyl)propanoic acid + Oxygen + NADH + H+ <=> 3-(2,3-Dihydroxyphenyl)propanoate + H2O + NAD+ (R06786, EC 1.14.13.127). Catalysed by 3-(3-hydroxy-phenyl)propionate hydroxylase: N2K98_15315, N2K98_15365.
  Phenylpropanoate <=> cis-3-(Carboxy-ethyl)-3,5-cyclo-hexadiene-1,2-diol. Phenylpropanoate + Oxygen + NADH + H+ <=> cis-3-(Carboxy-ethyl)-3,5-cyclo-hexadiene-1,2-diol + NAD+ (R06782, EC 1.14.12.19). Catalysed by 3-phenylpropionate/trans-cinnamate dioxygenase ferredoxin reductase component: N2K98_14930; 3-phenylpropionate/trans-cinnamate dioxygenase ferredoxin component: N2K98_14935.
  5-Hydroxyindoleacetaldehyde <=> 5-Hydroxyindoleacetate. 5-Hydroxyindoleacetaldehyde + NAD+ + H2O <=> 5-Hydroxyindoleacetate + H+ + NADH (R04903, EC 1.2.1.3). Catalysed by aldehyde dehydrogenase (NAD+): N2K98_00340.
  L-Selenocysteine <=> L-Selenocystathionine. O-Phosphorylhomoserine + L-Selenocysteine <=> L-Selenocystathionine + Orthophosphate (R04944, EC 2.5.1.48). Catalysed by cystathionine gamma-synthase: N2K98_02265, N2K98_13705.
  L-Selenocystathionine <=> Selenohomocysteine. L-Selenocystathionine + H2O <=> Selenohomocysteine + Ammonia + Pyruvate (R04941, EC 4.4.1.13). Catalysed by cysteine-S-conjugate beta-lyase: N2K98_13055.
  Selenohomocysteine <=> L-Selenomethionine. Selenohomocysteine + 5-Methyltetrahydropteroyltri-L-glutamate <=> L-Selenomethionine + Tetrahydropteroyltri-L-glutamate (R09365, EC 2.1.1.14). Catalysed by 5-methyltetrahydropteroyltriglutamate--homocysteine methyltransferase: N2K98_00355.
  L-Selenomethionine <=> Selenomethionyl-tRNA(Met). ATP + L-Selenomethionine + tRNA(Met) <=> AMP + Diphosphate + Selenomethionyl-tRNA(Met) (R04773, EC 6.1.1.10). Catalysed by methionyl-tRNA synthetase: metG (N2K98_11335).
  L-Selenocysteine <=> L-Selenocystathionine. O-Succinyl-L-homoserine + L-Selenocysteine <=> L-Selenocystathionine + Succinate (R04946, EC 2.5.1.48). Catalysed by cystathionine gamma-synthase: N2K98_02265, N2K98_13705.
  2',3'-Cyclic GMP <=> Guanosine 3'-phosphate. 2',3'-Cyclic GMP + H2O <=> Guanosine 3'-phosphate (R05135, EC 3.1.4.16). Catalysed by 2',3'-cyclic-nucleotide 2'-phosphodiesterase / 3'-nucleotidase: N2K98_07385.
  Guanosine 3'-phosphate <=> Guanosine. Guanosine 3'-phosphate + H2O <=> Guanosine + Orthophosphate (R02148, EC 3.1.3.6). Catalysed by 2',3'-cyclic-nucleotide 2'-phosphodiesterase / 3'-nucleotidase: N2K98_07385.
  trans-3-Chloroacrylic acid <=> trans-3-Chloroallyl aldehyde. trans-3-Chloroallyl aldehyde + H2O <=> trans-3-Chloroacrylic acid + 2 H+ (R05237, EC 1.2.1.3). Catalysed by aldehyde dehydrogenase (NAD+): N2K98_00340.
  trans-3-Chloroallyl aldehyde <=> trans-3-Chloro-2-propene-1-ol. trans-3-Chloro-2-propene-1-ol + NAD+ <=> trans-3-Chloroallyl aldehyde + NADH + H+ (R05233, EC 1.1.1.1). Catalysed by alcohol dehydrogenase, propanol-preferring: N2K98_01960, adhP, N2K98_14975.
  cis-3-Chloroacrylic acid <=> cis-3-Chloroallyl aldehyde. cis-3-Chloroallyl aldehyde + H2O <=> cis-3-Chloroacrylic acid + 2 H+ (R05238, EC 1.2.1.3). Catalysed by aldehyde dehydrogenase (NAD+): N2K98_00340.
  cis-3-Chloroallyl aldehyde <=> cis-3-Chloro-2-propene-1-ol. cis-3-Chloro-2-propene-1-ol + NAD+ <=> cis-3-Chloroallyl aldehyde + NADH + H+ (R05234, EC 1.1.1.1). Catalysed by alcohol dehydrogenase, propanol-preferring: N2K98_01960, adhP, N2K98_14975.
  Chloroacetic acid <=> Chloroacetaldehyde. Chloroacetaldehyde + NAD+ + H2O <=> Chloroacetic acid + NADH + H+ (R05286, EC 1.2.1.3). Catalysed by aldehyde dehydrogenase (NAD+): N2K98_00340.
  4-Chlorocatechol <=> 5-Chloro-2-hydroxymuconic semialdehyde. 4-Chlorocatechol + Oxygen <=> 5-Chloro-2-hydroxymuconic semialdehyde (R05406, EC 1.13.11.2). Catalysed by catechol 2,3-dioxygenase: N2K98_11025.
  L-Allothreonine <=> Glycine. L-Allothreonine <=> Glycine + Acetaldehyde (R06171, EC 4.1.2.48). Catalysed by threonine aldolase: N2K98_07430.
  4'-Hydroxyacetophenone <=> 4-Hydroxyphenyl acetate. 4'-Hydroxyacetophenone + NADPH + H+ + Oxygen <=> 4-Hydroxyphenyl acetate + NADP+ + H2O (R06892, EC 1.14.13.84). Catalysed by 4-hydroxyacetophenone monooxygenase: N2K98_15340.
  (R)-Lipoate <=> Lipoyl-AMP. ATP + (R)-Lipoate <=> Diphosphate + Lipoyl-AMP (R07770, EC 6.3.1.20). Catalysed by lipoate---protein ligase: N2K98_09120.
  Linamarin <=> Acetone cyanohydrin. Linamarin + H2O <=> Acetone cyanohydrin + beta-D-Glucose (R10040, EC 3.2.1.21). Catalysed by beta-glucosidase: N2K98_03200, N2K98_06030, N2K98_08690; beta-glucosidase: N2K98_08800, N2K98_14085.
  Propan-2-ol <=> Acetone. Propan-2-ol + NAD+ <=> Acetone + NADH + H+ (R10703, EC 1.1.1.-). Catalysed by alcohol dehydrogenase: N2K98_03965; alcohol dehydrogenase: N2K98_13885.
  (S)-2-Aminobutanoate <=> 2-Oxobutanoate. (S)-2-Aminobutanoate + 2-Oxoglutarate <=> 2-Oxobutanoate + L-Glutamate (R10991, EC 2.6.1.42). Catalysed by branched-chain amino acid aminotransferase: N2K98_11295.
  (R)-Lipoate <=> Enzyme N6-(lipoyl)lysine. ATP + (R)-Lipoate + [Lipoyl-carrier protein]-L-lysine <=> Protein N6-(lipoyl)lysine + AMP + Diphosphate (R11143, EC 6.3.1.20). Catalysed by lipoate---protein ligase: N2K98_09120.
  Isomaltose <=> D-Glucose. Isomaltose + H2O <=> alpha-D-Glucose + D-Glucose (R01718, EC 3.2.1.10). Catalysed by oligo-1,6-glucosidase: N2K98_12030.
  (R)-Lipoate <=> Lipoylprotein. ATP + (R)-Lipoate + Glycine cleavage system H <=> Lipoylprotein + AMP + Diphosphate (R12433, EC 6.3.1.20). Catalysed by lipoate---protein ligase: N2K98_09120.
  Dihydrolipoate <=> Dihydrolipoyl-AMP. ATP + Dihydrolipoate <=> Dihydrolipoyl-AMP + Diphosphate (R12434). Catalysed by lipoate---protein ligase: N2K98_09120.
  Daidzin <=> Daidzein. Daidzin + H2O <=> Daidzein + beta-D-Glucose (R13051, EC 3.2.1.21). Catalysed by beta-glucosidase: N2K98_03200, N2K98_06030, N2K98_08690; beta-glucosidase: N2K98_08800, N2K98_14085.
  Acyl-[acyl-carrier protein] + Malonyl-[acyl-carrier protein] <=> 3-Oxoacyl-[acyl-carrier protein] + CO2 + Acyl-carrier protein (R02768, EC 2.3.1.179). Catalysed by 3-oxoacyl-[acyl-carrier-protein] synthase II: fabF.

[Other genes on the map]
  atpB (N2K98_11715): F-type H+-transporting ATPase subunit a [K02108]
  atpE (N2K98_11710): F-type H+-transporting ATPase subunit c [K02110]
  atpA (N2K98_11695): F0F1 ATP synthase subunit alpha [K02111; EC 7.1.2.2, 7.2.2.1]
  atpD (N2K98_11685): F0F1 ATP synthase subunit beta [K02112; EC 7.1.2.2, 7.2.2.1]
  N2K98_11700: F0F1 ATP synthase subunit delta [K02113]
  N2K98_07520: V-type ATP synthase subunit A [K02117; EC 7.1.2.2, 7.2.2.1]
  N2K98_07515: V-type ATP synthase subunit B [K02118]
  ctaD (N2K98_09500): cytochrome c oxidase subunit I [K02274; EC 7.1.1.9]
  ctaD (N2K98_16340): cytochrome c oxidase subunit I [K02274; EC 7.1.1.9]
  coxB (N2K98_09505): cytochrome c oxidase subunit II [K02275; EC 7.1.1.9]
  N2K98_09465: heme-copper oxidase subunit III [K02276; EC 7.1.1.9]
  N2K98_01075: glucosamine-6-phosphate deaminase [K02564; EC 3.5.99.6]
  N2K98_06815: penicillin-binding protein 2 [K03587; EC 3.4.16.4]
  N2K98_04360: FAD-dependent oxidoreductase [K03885; EC 1.6.5.9]
  N2K98_08240: FAD-dependent oxidoreductase [K03885; EC 1.6.5.9]
  N2K98_09470: cytochrome c [K03889; EC 7.1.1.8]
  N2K98_09475: Rieske 2Fe-2S domain-containing protein [K03890; EC 7.1.1.8]
  N2K98_09480: ubiquinol-cytochrome c reductase cytochrome b subunit [K03891; EC 7.1.1.8]
  dacB (N2K98_00425): D-alanyl-D-alanine carboxypeptidase/D-alanyl-D-alanine-endopeptidase [K07259; EC 3.4.16.4, 3.4.21.-]
  N2K98_08225: M15 family metallopeptidase [K07260; EC 3.4.17.14]
  N2K98_10325: M15 family metallopeptidase [K07260; EC 3.4.17.14]
  N2K98_03835: aminomethyl transferase family protein [K15066; EC 2.1.1.341]
  N2K98_03875: aminomethyl transferase family protein [K15066; EC 2.1.1.341]
  N2K98_15455: glucose 1-dehydrogenase [K22969; EC 1.1.1.47]

[Modules complete in this genome]
  Valine/isoleucine biosynthesis, pyruvate => valine / 2-oxobutanoate => isoleucine (M00019)
  Serine biosynthesis, glycerate-3P => serine (M00020)
  Cysteine biosynthesis, serine => cysteine (M00021)
  Shikimate pathway, phosphoenolpyruvate + erythrose-4P => chorismate (M00022)
  GABA (gamma-Aminobutyrate) shunt (M00027)
  C10-C20 isoprenoid biosynthesis, bacteria (M00364)
  C10-C20 isoprenoid biosynthesis, archaea (M00365)
  Histidine biosynthesis, PRPP => histidine (M00026)
  Ornithine biosynthesis, glutamate => ornithine (M00028)
  Methionine degradation (M00035)
  De novo purine biosynthesis, PRPP + glutamine => IMP (M00048)
  Adenine ribonucleotide biosynthesis, IMP => ADP,ATP (M00049)
  Guanine ribonucleotide biosynthesis, IMP => GDP,GTP (M00050)
  Pyrimidine ribonucleotide biosynthesis, UMP => UDP/UTP,CDP/CTP (M00052)
  Deoxyribonucleotide biosynthesis, ADP/GDP/CDP/UDP => dATP/dGTP/dCTP/dUTP (M00053)
  beta-Oxidation, acyl-CoA synthesis (M00086)
  Glucuronate degradation, glucuronate => pyruvate + glyceraldehyde-3P (M00061)
  C1-unit interconversion, prokaryotes (M00140)
  Succinate dehydrogenase, prokaryotes (M00149)
  Citrate cycle, first carbon oxidation, oxaloacetate => 2-oxoglutarate (M00010)
  Citrate cycle, second carbon oxidation, 2-oxoglutarate => oxaloacetate (M00011)
  Glycolysis, core module involving three-carbon compounds (M00002)
  Gluconeogenesis, oxaloacetate => fructose-6P (M00003)
  Pentose phosphate pathway (Pentose phosphate cycle) (M00004)
  PRPP biosynthesis, ribose-5P => PRPP (M00005)
  Pentose phosphate pathway, oxidative phase, glucose-6P => ribulose-5P (M00006)
  Glycolysis (Embden-Meyerhof pathway), glucose => pyruvate (M00001)
  Pentose phosphate pathway, non-oxidative phase, fructose-6P => ribose-5P (M00007)
  Citrate cycle (TCA cycle, Krebs cycle) (M00009)
  Proline biosynthesis, glutamate => proline (M00015)
  Lysine biosynthesis, succinyl-DAP pathway, aspartate => lysine (M00016)
  Methionine biosynthesis, aspartate => homoserine => methionine (M00017)
  Threonine biosynthesis, aspartate => homoserine => threonine (M00018)
  Coenzyme A biosynthesis, pantothenate => CoA (M00120)
  C5 isoprenoid biosynthesis, non-mevalonate pathway (M00096)
  Cytochrome bc1 complex respiratory unit (M00151)
  Cytochrome c oxidase, prokaryotes (M00155)
  UDP-Glc biosynthesis, Glc => UDP-Glc (M00549)
  Glycine cleavage system (M00621)
  Galactose degradation, Leloir pathway, galactose => alpha-D-glucose-1P (M00632)
  UDP-Gal biosynthesis, Gal => UDP-Gal (M00554)
  Isoleucine biosynthesis, threonine => 2-oxobutanoate => isoleucine (M00570)
  F-type ATPase, prokaryotes and chloroplasts (M00157)
  Phosphate acetyltransferase-acetate kinase pathway, acetyl-CoA => acetate (M00579)
  Leucine biosynthesis, 2-oxoisovalerate => 2-oxoisocaproate (M00432)
  Pyruvate oxidation, pyruvate => acetyl-CoA (M00307)
  Arginine biosynthesis, ornithine => arginine (M00844)
  dTDP-L-Rha biosynthesis, Glc-1P => dTDP-L-Rha (M00793)
  Lipoic acid biosynthesis, plants and bacteria, octanoyl-ACP => dihydrolipoyl-E2/H (M00881)
  Pyrimidine deoxyribonucleotide biosynthesis, UDP => dTTP (M00938)
  Proline degradation, proline => glutamate (M00970)
  Heme biosynthesis, bacteria, glutamyl-tRNA => coproporphyrin III => heme (M00926)
  UDP-GlcNAc biosynthesis, prokaryotes, Fru-6P => UDP-GlcNAc (M00909)
  UDP-MurNAc biosynthesis, Fru-6P => UDP-MurNAc (M00995)
  UDP-Galf biosynthesis, UDP-Glc => UDP-Galf (M01004)
  Methylcitrate cycle (M00982)
  GDP-Man biosynthesis, Fru-6P => GDP-Man (M01000)

[Related pathways]
  Glycolysis / Gluconeogenesis; Citrate cycle (TCA cycle); Pentose phosphate pathway; Pentose and glucuronate interconversions; Fructose and mannose metabolism; Galactose metabolism; Ascorbate and aldarate metabolism; Fatty acid biosynthesis; Fatty acid degradation; Secondary bile acid biosynthesis; Ubiquinone and other terpenoid-quinone biosynthesis; Oxidative phosphorylation; Arginine biosynthesis; Purine metabolism; Pyrimidine metabolism; Alanine, aspartate and glutamate metabolism; Glycine, serine and threonine metabolism; Monobactam biosynthesis; Cysteine and methionine metabolism; Valine, leucine and isoleucine degradation; Valine, leucine and isoleucine biosynthesis; Lysine biosynthesis; Lysine degradation; Arginine and proline metabolism; Carbapenem biosynthesis; Histidine metabolism; Tyrosine metabolism; Phenylalanine metabolism; Benzoate degradation; Tryptophan metabolism; Phenylalanine, tyrosine and tryptophan biosynthesis; Novobiocin biosynthesis; beta-Alanine metabolism; Taurine and hypotaurine metabolism; Selenocompound metabolism; Cyanoamino acid metabolism; D-Amino acid metabolism; Glutathione metabolism; Starch and sucrose metabolism; Other glycan degradation; Other types of O-glycan biosynthesis; Mannose type O-glycan biosynthesis; Amino sugar and nucleotide sugar metabolism; Streptomycin biosynthesis; Polyketide sugar unit biosynthesis; Acarbose and validamycin biosynthesis; Lipopolysaccharide biosynthesis; O-Antigen nucleotide sugar biosynthesis; Exopolysaccharide biosynthesis; Peptidoglycan biosynthesis; Teichoic acid biosynthesis; Glycerolipid metabolism; Inositol phosphate metabolism; Glycerophospholipid metabolism; alpha-Linolenic acid metabolism; Pyruvate metabolism; Xylene degradation; Toluene degradation; Chloroalkane and chloroalkene degradation; Naphthalene degradation; Aminobenzoate degradation; Glyoxylate and dicarboxylate metabolism; Nitrotoluene degradation; Propanoate metabolism; Styrene degradation; Butanoate metabolism; C5-Branched dibasic acid metabolism; One carbon pool by folate; Methane metabolism; Carbon fixation by Calvin cycle; Other carbon fixation pathways; Thiamine metabolism; Riboflavin metabolism; Vitamin B6 metabolism; Nicotinate and nicotinamide metabolism; Pantothenate and CoA biosynthesis; Biotin metabolism; Lipoic acid metabolism; Folate biosynthesis; Porphyrin metabolism; Terpenoid backbone biosynthesis; Limonene degradation; Pinene, camphor and geraniol degradation; Nitrogen metabolism; Sulfur metabolism; Caprolactam degradation; Degradation of flavonoids; Steroid degradation; Biosynthesis of various antibiotics; Biosynthesis of various plant secondary metabolites; Biosynthesis of unsaturated fatty acids; Biosynthesis of ansamycins; Biosynthesis of siderophore group nonribosomal peptides
